Metabolic pathways - Serratia plymuthica S13 (part 5 of 10)
KEGG pathway sry01100
Organism: Serratia plymuthica S13 (Prokaryotes > Bacteria > Enterobacteria > Serratia)
Projected from a reference pathway through KEGG orthologs, so not all of it need apply to this organism.

dTDP-L-Rha biosynthesis, Glc-1P => dTDP-L-Rha (module M00793, complete in this genome)
1. D-Glucose 1-phosphate <=> dTDP-glucose. dTTP + D-Glucose 1-phosphate <=> Diphosphate + dTDP-glucose (R02328, EC 2.7.7.24). Catalysed by glucose-1-phosphate thymidylyltransferase: M621_00610, M621_08135.
2. dTDP-glucose <=> dTDP-4-oxo-6-deoxy-D-glucose. dTDP-glucose <=> dTDP-4-oxo-6-deoxy-D-glucose + H2O (R06513, EC 4.2.1.46). Catalysed by dTDP-glucose 4,6-dehydratase: M621_00605, M621_08130.
3. dTDP-4-oxo-6-deoxy-D-glucose <=> dTDP-4-dehydro-beta-L-rhamnose (R06514, EC 5.1.3.13). Catalysed by dTDP-4-dehydrorhamnose 3,5-epimerase: M621_08140.
4. dTDP-4-dehydro-beta-L-rhamnose <=> dTDP-L-rhamnose. dTDP-L-rhamnose + NADP+ <=> dTDP-4-dehydro-beta-L-rhamnose + NADPH + H+ (R02777, EC 1.1.1.133). Catalysed by dTDP-4-dehydrorhamnose reductase: M621_08145.

Glycogen biosynthesis, glucose-1P => glycogen/starch (module M00854, complete in this genome)
1. D-Glucose 1-phosphate <=> UDP-glucose. UTP + D-Glucose 1-phosphate <=> Diphosphate + UDP-glucose (R00289, EC 2.7.7.9). Catalysed by UTP--glucose-1-phosphate uridylyltransferase: M621_08040, M621_08045, M621_08180, M621_13915.
2. UDP-glucose <=> Amylose. Reaction R00292. No gene is listed for this step.
3. From the substrate of step 1: D-Glucose 1-phosphate <=> ADP-glucose. ATP + D-Glucose 1-phosphate <=> Diphosphate + ADP-glucose (R00948, EC 2.7.7.27). Catalysed by glucose-1-phosphate adenylyltransferase: glgC (M621_24205).
4. ADP-glucose <=> Amylose. ADP-glucose + Amylose <=> ADP + Amylose (R02421, EC 2.4.1.21). Catalysed by starch synthase: glgA (M621_24200).
5. Amylose <=> Starch (R02110, EC 2.4.1.18). Catalysed by 1,4-alpha-glucan branching enzyme: M621_24215.

Lipoic acid biosynthesis, plants and bacteria, octanoyl-ACP => dihydrolipoyl-E2/H (module M00881, complete in this genome)
1. Octanoyl-[acp] <=> [Lipoyl-carrier protein E2]-N6-octanoyl-L-lysine. Octanoyl-[acp] + Lipoyl-carrier protein E2 <=> [Lipoyl-carrier protein E2]-N6-octanoyl-L-lysine + Acyl-carrier protein (R12427, EC 2.3.1.181). Catalysed by lipoyl(octanoyl) transferase: M621_05990.
2. [Lipoyl-carrier protein E2]-N6-octanoyl-L-lysine <=> Enzyme N6-(dihydrolipoyl)lysine. [Lipoyl-carrier protein E2]-N6-octanoyl-L-lysine + [Fe-S] cluster scaffold protein carrying a [4Fe-4S]2+ cluster + 2 S-Adenosyl-L-methionine + 2 Reduced [2Fe-2S] ferredoxin + 8 H+ <=> Enzyme N6-(dihydrolipoyl)lysine + [Fe-S] cluster scaffold protein + 2 Hydrogen sulfide + 4 Fe2+ + 2 L-Methionine + 2 5'-Deoxyadenosine + 2 Oxidized [2Fe-2S] ferredoxin (R12423, EC 2.8.1.8). Catalysed by lipoyl synthase: M621_05985.
3. From the substrate of step 1: Octanoyl-[acp] <=> [Glycine cleavage system H]-N6-octanoyl-L-lysine. Octanoyl-[acp] + Glycine cleavage system H <=> [Glycine cleavage system H]-N6-octanoyl-L-lysine + Acyl-carrier protein (R12428, EC 2.3.1.181). Catalysed by lipoyl(octanoyl) transferase: M621_05990.
4. [Glycine cleavage system H]-N6-octanoyl-L-lysine <=> Dihydrolipoylprotein. [Glycine cleavage system H]-N6-octanoyl-L-lysine + [Fe-S] cluster scaffold protein carrying a [4Fe-4S]2+ cluster + 2 S-Adenosyl-L-methionine + 2 Reduced [2Fe-2S] ferredoxin + 8 H+ <=> Dihydrolipoylprotein + [Fe-S] cluster scaffold protein + 2 Hydrogen sulfide + 4 Fe2+ + 2 L-Methionine + 2 5'-Deoxyadenosine + 2 Oxidized [2Fe-2S] ferredoxin (R12424, EC 2.8.1.8). Catalysed by lipoyl synthase: M621_05985.

Hydroxyproline degradation, trans-4-hydroxy-L-proline => 2-oxoglutarate (module M00948, complete in this genome)
1. Hydroxyproline <=> cis-4-Hydroxy-D-proline (R03296, EC 5.1.1.8). Catalysed by 4-hydroxyproline epimerase: M621_09230.
2. cis-4-Hydroxy-D-proline <=> 1-Pyrroline-4-hydroxy-2-carboxylate. cis-4-Hydroxy-D-proline + Acceptor <=> 1-Pyrroline-4-hydroxy-2-carboxylate + Reduced acceptor (R11428, EC 1.5.99.-). Catalysed by D-hydroxyproline dehydrogenase subunit beta: M621_09235; D-hydroxyproline dehydrogenase subunit alpha: M621_09245; D-hydroxyproline dehydrogenase subunit gamma: M621_09240.
3. 1-Pyrroline-4-hydroxy-2-carboxylate <=> 2,5-Dioxopentanoate. 1-Pyrroline-4-hydroxy-2-carboxylate + H2O <=> 2,5-Dioxopentanoate + Ammonia (R02280, EC 3.5.4.22). Catalysed by 1-pyrroline-4-hydroxy-2-carboxylate deaminase: M621_09215.
4. 2,5-Dioxopentanoate <=> 2-Oxoglutarate. 2,5-Dioxopentanoate + NADP+ + H2O <=> 2-Oxoglutarate + NADPH + H+ (R00264, EC 1.2.1.26). Catalysed by 2,5-dioxopentanoate dehydrogenase: M621_09210.

Guanine ribonucleotide degradation, GMP => Urate (module M00959, complete in this genome)
1. GMP <=> Guanosine. GMP + H2O <=> Guanosine + Orthophosphate (R01227, EC 3.1.3.5, 3.1.3.-). Catalysed by 5'-nucleotidase: M621_06160; 5'/3'-nucleotidase: surE; 5'-nucleotidase / UDP-sugar diphosphatase: ushA; GMP/IMP 5'-nucleotidase: M621_24050.
2. Guanosine <=> Guanine. Guanosine + Orthophosphate <=> Guanine + alpha-D-Ribose 1-phosphate (R02147, EC 2.4.2.1). Catalysed by purine-nucleoside phosphorylase: deoD; purine-nucleoside/S-methyl-5'-thioadenosine phosphorylase / adenosine deaminase: M621_04080; purine/pyrimidine-nucleoside phosphorylase: M621_04805.
3. Guanine <=> Xanthine. Guanine + H2O <=> Xanthine + Ammonia (R01676, EC 3.5.4.3). Catalysed by guanine deaminase: M621_11655.
4. Xanthine <=> Urate. Reaction R02103 (M621_11660, M621_11665), as in step 7 of module M00958.

Aerobactin biosynthesis, lysine => aerobactin (module M00918, complete in this genome)
1. L-Lysine <=> N6-Hydroxy-L-lysine. L-Lysine + Oxygen + NADPH + H+ <=> N6-Hydroxy-L-lysine + NADP+ + H2O (R00448, EC 1.14.13.59). Catalysed by lysine N6-hydroxylase: M621_04275, M621_12890, M621_25650.
2. N6-Hydroxy-L-lysine <=> N6-Acetyl-N6-hydroxy-L-lysine. Acetyl-CoA + N6-Hydroxy-L-lysine <=> CoA + N6-Acetyl-N6-hydroxy-L-lysine (R03168, EC 2.3.1.102). Catalysed by acetyl CoA:N6-hydroxylysine acetyl transferase: M621_04285.
3. N6-Acetyl-N6-hydroxy-L-lysine + Citrate <=> N2-Citryl-N6-acetyl-N6-hydroxy-L-lysine. Citrate + N6-Acetyl-N6-hydroxy-L-lysine + ATP <=> N2-Citryl-N6-acetyl-N6-hydroxy-L-lysine + AMP + Diphosphate (R10090, EC 6.3.2.38). Catalysed by N2-citryl-N6-acetyl-N6-hydroxylysine synthase: M621_04290.
4. N2-Citryl-N6-acetyl-N6-hydroxy-L-lysine <=> Aerobactin. N2-Citryl-N6-acetyl-N6-hydroxy-L-lysine + N6-Acetyl-N6-hydroxy-L-lysine + ATP <=> Aerobactin + AMP + Diphosphate (R10091, EC 6.3.2.39). Catalysed by aerobactin synthase: M621_04280.

Thiamine salvage pathway, HMP/HET => TMP (module M00899, complete in this genome)
1. 5-(2-Hydroxyethyl)-4-methylthiazole <=> 4-Methyl-5-(2-phosphooxyethyl)thiazole. ATP + 5-(2-Hydroxyethyl)-4-methylthiazole <=> ADP + 4-Methyl-5-(2-phosphooxyethyl)thiazole (R04448, EC 2.7.1.50). Catalysed by hydroxyethylthiazole kinase: M621_19015.
2. New starting compound: 4-Amino-5-hydroxymethyl-2-methylpyrimidine <=> 4-Amino-2-methyl-5-(phosphooxymethyl)pyrimidine. ATP + 4-Amino-5-hydroxymethyl-2-methylpyrimidine <=> ADP + 4-Amino-2-methyl-5-(phosphooxymethyl)pyrimidine (R03471, EC 2.7.1.49). Catalysed by hydroxymethylpyrimidine/phosphomethylpyrimidine kinase: M621_19010.
3. 4-Amino-2-methyl-5-(phosphooxymethyl)pyrimidine <=> 4-Amino-5-hydroxymethyl-2-methylpyrimidine diphosphate. Reaction R04509 (M621_19010), as in step 7 of module M00127.
4. 4-Amino-5-hydroxymethyl-2-methylpyrimidine diphosphate + 4-Methyl-5-(2-phosphooxyethyl)thiazole <=> Thiamin monophosphate. 4-Amino-5-hydroxymethyl-2-methylpyrimidine diphosphate + 4-Methyl-5-(2-phosphooxyethyl)thiazole <=> Diphosphate + Thiamin monophosphate (R03223, EC 2.5.1.3). Catalysed by thiamine-phosphate pyrophosphorylase: M621_01240.

dTDP-D-Fuc4NAc biosynthesis, Glc-1P => dTDP-D-Fuc4NAc (module M01025, complete in this genome)
1. D-Glucose 1-phosphate <=> dTDP-glucose. Reaction R02328 (M621_00610, M621_08135), as in step 1 of module M00793.
2. dTDP-glucose <=> dTDP-4-oxo-6-deoxy-D-glucose. Reaction R06513 (M621_00605, M621_08130), as in step 2 of module M00793.
3. dTDP-4-oxo-6-deoxy-D-glucose <=> dTDP-4-amino-4,6-dideoxy-D-galactose. dTDP-4-amino-4,6-dideoxy-D-galactose + 2-Oxoglutarate <=> dTDP-4-oxo-6-deoxy-D-glucose + L-Glutamate (R04438, EC 2.6.1.59). Catalysed by dTDP-4-amino-4,6-dideoxygalactose transaminase: M621_00620.
4. dTDP-4-amino-4,6-dideoxy-D-galactose <=> dTDP-4-acetamido-4,6-dideoxy-alpha-D-galactose. Acetyl-CoA + dTDP-4-amino-4,6-dideoxy-D-galactose <=> CoA + dTDP-4-acetamido-4,6-dideoxy-alpha-D-galactose (R10142, EC 2.3.1.210). Catalysed by dTDP-4-amino-4,6-dideoxy-D-galactose acyltransferase: M621_00615.

Serine biosynthesis, glycerate-3P => serine (module M00020, complete in this genome)
1. 3-Phospho-D-glycerate <=> 3-Phosphonooxypyruvate. 3-Phospho-D-glycerate + NAD+ <=> 3-Phosphonooxypyruvate + NADH + H+ (R01513, EC 1.1.1.95). Catalysed by D-3-phosphoglycerate dehydrogenase / 2-oxoglutarate reductase: M621_12960, M621_20850.
2. 3-Phosphonooxypyruvate <=> O-Phospho-L-serine. O-Phospho-L-serine + 2-Oxoglutarate <=> 3-Phosphonooxypyruvate + L-Glutamate (R04173, EC 2.6.1.52). Catalysed by phosphoserine aminotransferase: M621_08725.
3. O-Phospho-L-serine <=> L-Serine. O-Phospho-L-serine + H2O <=> L-Serine + Orthophosphate (R00582, EC 3.1.3.3). Catalysed by phosphoserine phosphatase: serB (M621_02850).

Phenylalanine biosynthesis, chorismate => phenylpyruvate => phenylalanine (module M00024, complete in this genome)
1. Chorismate <=> Prephenate (R01715, EC 5.4.99.5). Catalysed by chorismate mutase: M621_10405; chorismate mutase / prephenate dehydratase: pheA (M621_04060); chorismate mutase / prephenate dehydrogenase: tyrA (M621_04055).
2. Prephenate <=> Phenylpyruvate. Prephenate <=> Phenylpyruvate + H2O + CO2 (R01373, EC 4.2.1.51, 4.2.1.91). Catalysed by cyclohexadienyl dehydratase: M621_23240; chorismate mutase / prephenate dehydratase: pheA.
3. Phenylpyruvate <=> L-Phenylalanine. L-Phenylalanine + 2-Oxoglutarate <=> Phenylpyruvate + L-Glutamate (R00694, EC 2.6.1.1, 2.6.1.57, 2.6.1.9). Catalysed by aspartate aminotransferase: M621_08850; histidinol-phosphate aminotransferase: M621_08275, M621_10460; aromatic-amino-acid transaminase: M621_15795, M621_23220.

Tyrosine biosynthesis, chorismate => HPP => tyrosine (module M00025, complete in this genome)
1. Chorismate <=> Prephenate. Reaction R01715 (M621_10405, pheA, tyrA), as in step 1 of module M00024.
2. Prephenate <=> 3-(4-Hydroxyphenyl)pyruvate. Prephenate + NAD+ <=> 3-(4-Hydroxyphenyl)pyruvate + CO2 + NADH + H+ (R01728, EC 1.3.1.12). Catalysed by chorismate mutase / prephenate dehydrogenase: tyrA.
3. 3-(4-Hydroxyphenyl)pyruvate <=> L-Tyrosine. L-Tyrosine + 2-Oxoglutarate <=> 3-(4-Hydroxyphenyl)pyruvate + L-Glutamate (R00734, EC 2.6.1.1, 2.6.1.57, 2.6.1.9). Catalysed by aspartate aminotransferase: M621_08850; histidinol-phosphate aminotransferase: M621_08275, M621_10460; aromatic-amino-acid transaminase: M621_15795, M621_23220.

Proline biosynthesis, glutamate => proline (module M00015, complete in this genome)
1. L-Glutamate <=> L-Glutamyl 5-phosphate. ATP + L-Glutamate <=> ADP + L-Glutamyl 5-phosphate (R00239, EC 2.7.2.11). Catalysed by glutamate 5-kinase: M621_04515.
2. L-Glutamyl 5-phosphate <=> L-Glutamate 5-semialdehyde. L-Glutamate 5-semialdehyde + Orthophosphate + NADP+ <=> L-Glutamyl 5-phosphate + NADPH + H+ (R03313, EC 1.2.1.41). Catalysed by glutamate-5-semialdehyde dehydrogenase: M621_04520.
3. L-Glutamate 5-semialdehyde <=> (S)-1-Pyrroline-5-carboxylate. L-Glutamate 5-semialdehyde <=> (S)-1-Pyrroline-5-carboxylate + H2O (R03314). Non-enzymatic.
4. (S)-1-Pyrroline-5-carboxylate <=> L-Proline. L-Proline + NADP+ <=> (S)-1-Pyrroline-5-carboxylate + NADPH + H+ (R01251, EC 1.5.1.2). Catalysed by pyrroline-5-carboxylate reductase: M621_21365.

Betaine biosynthesis, choline => betaine (module M00555, complete in this genome)
1. Choline <=> Betaine aldehyde. Choline + Acceptor <=> Betaine aldehyde + Reduced acceptor (R01025, EC 1.1.99.1). Catalysed by choline dehydrogenase: M621_07735.
2. Betaine aldehyde <=> Betaine. Betaine aldehyde + NAD+ + H2O <=> Betaine + NADH + 2 H+ (R02565, EC 1.2.1.8). Catalysed by betaine-aldehyde dehydrogenase: M621_07725. Alternatively: Betaine aldehyde + NADP+ + H2O <=> Betaine + NADPH + 2 H+ (R02566, EC 1.2.1.8). Catalysed by betaine-aldehyde dehydrogenase: M621_07725.

Phosphatidylethanolamine (PE) biosynthesis, PA => PS => PE (module M00093, complete in this genome)
1. Phosphatidate <=> CDP-diacylglycerol. CTP + Phosphatidate <=> Diphosphate + CDP-diacylglycerol (R01799, EC 2.7.7.41). Catalysed by phosphatidate cytidylyltransferase: cdsA (M621_20140).
2. CDP-diacylglycerol <=> Phosphatidylserine. CDP-diacylglycerol + L-Serine <=> CMP + Phosphatidylserine (R01800, EC 2.7.8.8). Catalysed by CDP-diacylglycerol---serine O-phosphatidyltransferase: pssA (M621_19970); CDP-diacylglycerol---serine O-phosphatidyltransferase: M621_16455.
3. Phosphatidylserine <=> Phosphatidylethanolamine. Phosphatidylserine <=> Phosphatidylethanolamine + CO2 (R02055, EC 4.1.1.65). Catalysed by phosphatidylserine decarboxylase: psd (M621_01495).

Arginine biosynthesis, ornithine => arginine (module M00844, complete in this genome)
1. Carbamoyl phosphate + L-Ornithine <=> L-Citrulline. Carbamoyl phosphate + L-Ornithine <=> Orthophosphate + L-Citrulline (R01398, EC 2.1.3.3). Catalysed by ornithine carbamoyltransferase: M621_02190.
2. L-Citrulline + L-Aspartate <=> N-(L-Arginino)succinate. ATP + L-Citrulline + L-Aspartate <=> AMP + Diphosphate + N-(L-Arginino)succinate (R01954, EC 6.3.4.5). Catalysed by argininosuccinate synthase: M621_24885.
3. N-(L-Arginino)succinate <=> L-Arginine + Fumarate. N-(L-Arginino)succinate <=> Fumarate + L-Arginine (R01086, EC 4.3.2.1). Catalysed by argininosuccinate lyase: M621_24880.

GDP-Man biosynthesis, Fru-6P => GDP-Man (module M01000, complete in this genome)
1. D-Fructose 6-phosphate <=> D-Mannose 6-phosphate. D-Mannose 6-phosphate <=> D-Fructose 6-phosphate (R00772, EC 5.3.1.8). Catalysed by mannose-6-phosphate isomerase: M621_11520.
2. D-Mannose 6-phosphate <=> D-Mannose 1-phosphate (R01818, EC 5.4.2.8). Catalysed by phosphomannomutase: M621_08170.
3. D-Mannose 1-phosphate <=> GDP-mannose. GTP + D-Mannose 1-phosphate <=> Diphosphate + GDP-mannose (R00885, EC 2.7.7.13). Catalysed by mannose-1-phosphate guanylyltransferase: cpsB (M621_08165).

Cysteine biosynthesis, serine => cysteine (module M00021, complete in this genome)
1. L-Serine <=> O-Acetyl-L-serine. L-Serine + Acetyl-CoA <=> O-Acetyl-L-serine + CoA (R00586, EC 2.3.1.30). Catalysed by serine O-acetyltransferase: M621_12800, cysE (M621_25075).
2. O-Acetyl-L-serine + Hydrogen sulfide <=> L-Cysteine. O-Acetyl-L-serine + Hydrogen sulfide <=> L-Cysteine + Acetate (R00897, EC 2.5.1.47). Catalysed by cysteine synthase: M621_18300.

C10-C20 isoprenoid biosynthesis, bacteria (module M00364, complete in this genome)
1. Dimethylallyl diphosphate + Isopentenyl diphosphate <=> Geranyl diphosphate. Dimethylallyl diphosphate + Isopentenyl diphosphate <=> Diphosphate + Geranyl diphosphate (R01658, EC 2.5.1.1). Catalysed by farnesyl diphosphate synthase: M621_05025.
2. Geranyl diphosphate + Isopentenyl diphosphate <=> trans,trans-Farnesyl diphosphate. Geranyl diphosphate + Isopentenyl diphosphate <=> Diphosphate + trans,trans-Farnesyl diphosphate (R02003, EC 2.5.1.10). Catalysed by farnesyl diphosphate synthase: M621_05025.
3. trans,trans-Farnesyl diphosphate + Isopentenyl diphosphate <=> Geranylgeranyl diphosphate. Reaction R02061. No gene is listed for this step.

Polyamine biosynthesis, arginine => ornithine => putrescine (module M00134, complete in this genome)
1. L-Arginine <=> L-Ornithine. L-Arginine + H2O <=> L-Ornithine + Urea (R00551, EC 3.5.3.1). Catalysed by arginase: M621_24400.
2. L-Ornithine <=> Putrescine. L-Ornithine <=> Putrescine + CO2 (R00670, EC 4.1.1.17). Catalysed by ornithine decarboxylase: M621_21440.

Cysteine biosynthesis, homocysteine + serine => cysteine (module M00338, complete in this genome)
1. L-Serine + L-Homocysteine <=> L-Cystathionine. L-Serine + L-Homocysteine <=> L-Cystathionine + H2O (R01290, EC 4.2.1.22). Catalysed by cystathionine beta-synthase: M621_08345.
2. L-Cystathionine <=> L-Cysteine. L-Cystathionine + H2O <=> L-Cysteine + Ammonia + 2-Oxobutanoate (R01001, EC 4.4.1.1). Catalysed by cystathionine gamma-lyase: M621_08340.

Glutathione biosynthesis, glutamate => glutathione (module M00118, complete in this genome)
1. L-Glutamate <=> gamma-L-Glutamyl-L-cysteine. ATP + L-Glutamate + L-Cysteine <=> ADP + Orthophosphate + gamma-L-Glutamyl-L-cysteine (R00894, EC 6.3.2.2). Catalysed by glutamate---cysteine ligase: M621_03880; glutamate---cysteine ligase / carboxylate-amine ligase: M621_15535.
2. gamma-L-Glutamyl-L-cysteine <=> Glutathione. ATP + gamma-L-Glutamyl-L-cysteine + Glycine <=> ADP + Orthophosphate + Glutathione (R00497, EC 6.3.2.3). Catalysed by glutathione synthase: M621_21340.

Phosphate acetyltransferase-acetate kinase pathway, acetyl-CoA => acetate (module M00579, complete in this genome)
1. Acetyl-CoA <=> Acetyl phosphate. Acetyl-CoA + Orthophosphate <=> CoA + Acetyl phosphate (R00230, EC 2.3.1.8). Catalysed by phosphate acetyltransferase: M621_17590.
2. Acetyl phosphate <=> Acetate. ATP + Acetate <=> ADP + Acetyl phosphate (R00315, EC 2.7.2.1). Catalysed by acetate kinase: M621_17585.

Glycogen degradation, glycogen => glucose-6P (module M00855, complete in this genome)
1. Starch <=> D-Glucose 1-phosphate. Starch + Orthophosphate <=> Amylose + D-Glucose 1-phosphate (R02111, EC 2.4.1.1). Catalysed by glycogen phosphorylase: M621_24145, M621_24195; 4-alpha-glucanotransferase: malQ (M621_24140); glycogen debranching enzyme: M621_24210.
2. D-Glucose 1-phosphate <=> D-Glucose 6-phosphate (R08639, EC 5.4.2.2). Catalysed by phosphoglucomutase: M621_06245.

Proline degradation, proline => glutamate (module M00970, complete in this genome)
1. L-Proline <=> (S)-1-Pyrroline-5-carboxylate. L-Proline + Quinone <=> (S)-1-Pyrroline-5-carboxylate + Hydroquinone (R01253, EC 1.5.5.2). Catalysed by RHH-type transcriptional regulator, proline utilization regulon repressor / proline dehydrogenase / delta 1-pyrroline-5-carboxylate dehydrogenase: putA (M621_15005).
2. (S)-1-Pyrroline-5-carboxylate <=> L-Glutamate 5-semialdehyde. L-Glutamate 5-semialdehyde <=> (S)-1-Pyrroline-5-carboxylate + H2O (R03314). Non-enzymatic.
3. L-Glutamate 5-semialdehyde <=> L-Glutamate. L-Glutamate 5-semialdehyde + NADP+ + H2O <=> L-Glutamate + NADPH + H+ (R13148, EC 1.2.1.88). Catalysed by RHH-type transcriptional regulator, proline utilization regulon repressor / proline dehydrogenase / delta 1-pyrroline-5-carboxylate dehydrogenase: putA.

UDP-ManNAcA biosynthesis, UDP-GlcNAc => UDP-ManNAcA (module M01014, complete in this genome)
1. UDP-N-acetyl-alpha-D-glucosamine <=> UDP-N-acetyl-D-mannosamine (R00420, EC 5.1.3.14). Catalysed by UDP-N-acetylglucosamine 2-epimerase (non-hydrolysing): M621_00595.
2. UDP-N-acetyl-D-mannosamine <=> UDP-N-acetyl-D-mannosaminouronate. UDP-N-acetyl-D-mannosamine + 2 NAD+ + H2O <=> UDP-N-acetyl-D-mannosaminouronate + 2 NADH + 2 H+ (R03317, EC 1.1.1.336). Catalysed by UDP-N-acetyl-D-mannosaminuronic acid dehydrogenase: wecC (M621_00600).

Reductive pentose phosphate cycle (Calvin cycle) (module M00165, partly present)
1. CO2 + D-Ribulose 1,5-bisphosphate <=> 3-Phospho-D-glycerate. Reaction R00024. No gene is listed for this step.
2. 3-Phospho-D-glycerate <=> 3-Phospho-D-glyceroyl phosphate. Reaction R01512 (M621_20960), as in step 7 of module M00001.
3. 3-Phospho-D-glyceroyl phosphate <=> D-Glyceraldehyde 3-phosphate. Reaction R01061 (M621_14020, M621_16030), as in step 6 of module M00001.
4. D-Glyceraldehyde 3-phosphate <=> Glycerone phosphate. Reaction R01015 (M621_25025), as in step 5 of module M00001.
5. D-Glyceraldehyde 3-phosphate + Glycerone phosphate <=> D-Fructose 1,6-bisphosphate. Reaction R01068 (M621_04850, M621_11445, M621_20955, M621_18965), as in step 4 of module M00001.
6. D-Fructose 1,6-bisphosphate <=> D-Fructose 6-phosphate. Reaction R00762 (M621_24995, M621_01725), as in step 8 of module M00003.
7. D-Fructose 6-phosphate + D-Glyceraldehyde 3-phosphate <=> D-Erythrose 4-phosphate + D-Xylulose 5-phosphate. Reaction R01067 (M621_18475, M621_21005), as in step 8 of module M00004.
8. D-Erythrose 4-phosphate + Glycerone phosphate <=> Sedoheptulose 1,7-bisphosphate. Sedoheptulose 1,7-bisphosphate <=> Glycerone phosphate + D-Erythrose 4-phosphate (R01829, EC 4.1.2.13). Catalysed by fructose-bisphosphate aldolase, class II: M621_04850, M621_11445, M621_20955; fructose-bisphosphate aldolase, class I: M621_18965.
9. From the product of step 7: D-Erythrose 4-phosphate + D-Fructose 6-phosphate <=> Sedoheptulose 7-phosphate + D-Glyceraldehyde 3-phosphate. Reaction R08575 (M621_02960, M621_18470), as in step 7 of module M00004.
10. From the product of step 8: Sedoheptulose 1,7-bisphosphate <=> Sedoheptulose 7-phosphate. Reaction R01845. No gene is listed for this step.
11. Sedoheptulose 7-phosphate + D-Glyceraldehyde 3-phosphate <=> D-Ribose 5-phosphate + D-Xylulose 5-phosphate. Reaction R01641 (M621_18475, M621_21005), as in step 6 of module M00004.
12. D-Ribose 5-phosphate <=> D-Ribulose 5-phosphate. Reaction R01056 (M621_20855), as in step 5 of module M00004.
13. From the product of step 11: D-Xylulose 5-phosphate <=> D-Ribulose 5-phosphate. Reaction R01529 (M621_16150, M621_23980), as in step 4 of module M00004.
14. D-Ribulose 5-phosphate <=> D-Ribulose 1,5-bisphosphate. ATP + D-Ribulose 5-phosphate <=> ADP + D-Ribulose 1,5-bisphosphate (R01523, EC 2.7.1.19). Catalysed by phosphoribulokinase: M621_23865.

Reductive citrate cycle (Arnon-Buchanan cycle) (module M00173, partly present)
1. Acetyl-CoA <=> Pyruvate. Reaction R01196 (M621_13420), as in the alternative to steps 1-3 of module M00307. Alternatively: Reaction R10866 (M621_13420), as in the alternative to steps 1-3 of module M00307.
2. Pyruvate <=> Phosphoenolpyruvate. ATP + Pyruvate + H2O <=> AMP + Phosphoenolpyruvate + Orthophosphate (R00199, EC 2.7.9.2). Catalysed by pyruvate, water dikinase: M621_10955.
3. Phosphoenolpyruvate <=> Oxaloacetate. Orthophosphate + Oxaloacetate <=> H2O + Phosphoenolpyruvate + CO2 (R00345, EC 4.1.1.31). Catalysed by phosphoenolpyruvate carboxylase: M621_24905.
4. Oxaloacetate <=> (S)-Malate. Reaction R00342 (M621_01750), as in step 10 of module M00009.
5. (S)-Malate <=> Fumarate. Reaction R01082 (M621_21320, fumC), as in step 9 of module M00009.
6. Fumarate <=> Succinate. Reaction R02164 (sdhA, sdhB, sdhC, sdhD, M621_01480, M621_01475, M621_01470, M621_01465), as in step 8 of module M00009.
7. Succinate <=> Succinyl-CoA. Reaction R00405 (M621_06390, sucC), as in step 7 of module M00009.
8. Succinyl-CoA <=> 2-Oxoglutarate. Reaction R01197. No gene is listed for this step.
9. 2-Oxoglutarate <=> Isocitrate. Reaction R00267 (M621_10220), as in step 3 of module M00009.
10. Isocitrate <=> cis-Aconitate. Reaction R01900 (M621_21245, M621_13660), as in step 2 of module M00009.
11. cis-Aconitate <=> Citrate. Reaction R01325 (M621_21245, M621_13660), as in step 2 of module M00009.
12. Citrate <=> (3S)-Citryl-CoA. Reaction R01322. No gene is listed for this step.
13. (3S)-Citryl-CoA <=> Oxaloacetate + Acetyl-CoA. Reaction R00354. No gene is listed for this step.

Phenylacetate degradation, phenylaxetate => acetyl-CoA/succinyl-CoA (module M00878, partly present)
1. Phenylacetic acid <=> Phenylacetyl-CoA. ATP + Phenylacetic acid + CoA <=> AMP + Diphosphate + Phenylacetyl-CoA (R02539, EC 6.2.1.30). Catalysed by phenylacetate-CoA ligase: M621_15755.
2. Phenylacetyl-CoA <=> 2-(1,2-Epoxy-1,2-dihydrophenyl)acetyl-CoA. Phenylacetyl-CoA + Oxygen + NADPH + H+ <=> 2-(1,2-Epoxy-1,2-dihydrophenyl)acetyl-CoA + H2O + NADP+ (R09838, EC 1.14.13.149). Catalysed by ring-1,2-phenylacetyl-CoA epoxidase subunit PaaA: paaA (M621_15705); ring-1,2-phenylacetyl-CoA epoxidase subunit PaaB: paaB (M621_15710); ring-1,2-phenylacetyl-CoA epoxidase subunit PaaC: M621_15715; ring-1,2-phenylacetyl-CoA epoxidase subunit PaaD: M621_15720; ring-1,2-phenylacetyl-CoA epoxidase subunit PaaE: M621_15725.
3. 2-(1,2-Epoxy-1,2-dihydrophenyl)acetyl-CoA <=> 2-Oxepin-2(3H)-ylideneacetyl-CoA (R09837, EC 5.3.3.18). Catalysed by 2-(1,2-epoxy-1,2-dihydrophenyl)acetyl-CoA isomerase: M621_15735.
4. 2-Oxepin-2(3H)-ylideneacetyl-CoA <=> 3-Oxo-5,6-dehydrosuberyl-CoA semialdehyde. 2-Oxepin-2(3H)-ylideneacetyl-CoA + H2O <=> 3-Oxo-5,6-dehydrosuberyl-CoA semialdehyde (R09836, EC 3.3.2.12). Catalysed by oxepin-CoA hydrolase / 3-oxo-5,6-dehydrosuberyl-CoA semialdehyde dehydrogenase: M621_15700.
5. 3-Oxo-5,6-dehydrosuberyl-CoA semialdehyde <=> 3-Oxo-5,6-dehydrosuberyl-CoA. 3-Oxo-5,6-dehydrosuberyl-CoA semialdehyde + NADP+ + H2O <=> 3-Oxo-5,6-dehydrosuberyl-CoA + NADPH + H+ (R09820, EC 1.2.1.91). Catalysed by oxepin-CoA hydrolase / 3-oxo-5,6-dehydrosuberyl-CoA semialdehyde dehydrogenase: M621_15700.
6. 3-Oxo-5,6-dehydrosuberyl-CoA <=> 5-Carboxy-2-pentenoyl-CoA. 3-Oxo-5,6-dehydrosuberyl-CoA + CoA <=> 5-Carboxy-2-pentenoyl-CoA + Acetyl-CoA (R09839, EC 2.3.1.223). Catalysed by 2-(1,2-epoxy-1,2-dihydrophenyl)acetyl-CoA isomerase: M621_15735.
7. 5-Carboxy-2-pentenoyl-CoA <=> (3S)-3-Hydroxyadipyl-CoA. 5-Carboxy-2-pentenoyl-CoA + H2O <=> (3S)-3-Hydroxyadipyl-CoA (R06942, EC 4.2.1.17). Catalysed by enoyl-CoA hydratase: M621_15730; 3-hydroxyacyl-CoA dehydrogenase / enoyl-CoA hydratase / 3-hydroxybutyryl-CoA epimerase: fadJ; 3-hydroxyacyl-CoA dehydrogenase / enoyl-CoA hydratase / 3-hydroxybutyryl-CoA epimerase / enoyl-CoA isomerase: fadB.
8. (3S)-3-Hydroxyadipyl-CoA <=> 3-Oxoadipyl-CoA. (3S)-3-Hydroxyadipyl-CoA + NAD+ <=> 3-Oxoadipyl-CoA + NADH + H+ (R06941, EC 1.1.1.157, 1.1.1.35). Catalysed by 3-hydroxybutyryl-CoA dehydrogenase: M621_09185, M621_15740, M621_16920; 3-hydroxyacyl-CoA dehydrogenase / enoyl-CoA hydratase / 3-hydroxybutyryl-CoA epimerase: fadJ; 3-hydroxyacyl-CoA dehydrogenase / enoyl-CoA hydratase / 3-hydroxybutyryl-CoA epimerase / enoyl-CoA isomerase: fadB.
9. 3-Oxoadipyl-CoA <=> Succinyl-CoA. Succinyl-CoA + Acetyl-CoA <=> CoA + 3-Oxoadipyl-CoA (R00829, EC 2.3.1.16). Catalysed by acetyl-CoA acyltransferase: fadA, fadI.

Pimeloyl-ACP biosynthesis, BioC-BioH pathway, malonyl-ACP => pimeloyl-ACP (module M00572, partly present)
1. Malonyl-[acyl-carrier protein] <=> Malonyl-[acp] methyl ester. S-Adenosyl-L-methionine + Malonyl-[acyl-carrier protein] <=> S-Adenosyl-L-homocysteine + Malonyl-[acp] methyl ester (R09543, EC 2.1.1.197). Catalysed by malonyl-CoA O-methyltransferase: M621_06615.
2. Malonyl-[acp] methyl ester <=> 3-Ketoglutaryl-[acp] methyl ester. Malonyl-[acp] methyl ester + Malonyl-[acyl-carrier protein] <=> 3-Ketoglutaryl-[acp] methyl ester + CO2 + Acyl-carrier protein (R10115, EC 2.3.1.179, 2.3.1.41). Catalysed by 3-oxoacyl-[acyl-carrier-protein] synthase I: M621_04180, M621_17835; 3-oxoacyl-[acyl-carrier-protein] synthase II: M621_04195, M621_08955, M621_09595, M621_20525.
3. 3-Ketoglutaryl-[acp] methyl ester <=> 3-Hydroxyglutaryl-[acp] methyl ester. 3-Ketoglutaryl-[acp] methyl ester + NADPH + H+ <=> 3-Hydroxyglutaryl-[acp] methyl ester + NADP+ (R10116, EC 1.1.1.100). Catalysed by 3-oxoacyl-[acyl-carrier protein] reductase: M621_00405, M621_02595, fabG, M621_16145, M621_19865, M621_21810, M621_23185.
4. 3-Hydroxyglutaryl-[acp] methyl ester <=> Enoylglutaryl-[acp] methyl ester. 3-Hydroxyglutaryl-[acp] methyl ester <=> Enoylglutaryl-[acp] methyl ester + H2O (R10117, EC 4.2.1.59). Catalysed by 3-hydroxyacyl-[acyl-carrier-protein] dehydratase: M621_12190, M621_20115.
5. Enoylglutaryl-[acp] methyl ester <=> Glutaryl-[acp] methyl ester. Reaction R10118. No gene is listed for this step.
6. Glutaryl-[acp] methyl ester <=> 3-Ketopimeloyl-[acp] methyl ester. Glutaryl-[acp] methyl ester + Malonyl-[acyl-carrier protein] <=> 3-Ketopimeloyl-[acp] methyl ester + CO2 + Acyl-carrier protein (R10119, EC 2.3.1.179, 2.3.1.41). Catalysed by 3-oxoacyl-[acyl-carrier-protein] synthase I: M621_04180, M621_17835; 3-oxoacyl-[acyl-carrier-protein] synthase II: M621_04195, M621_08955, M621_09595, M621_20525.
7. 3-Ketopimeloyl-[acp] methyl ester <=> 3-Hydroxypimeloyl-[acp] methyl ester. 3-Ketopimeloyl-[acp] methyl ester + NADPH + H+ <=> 3-Hydroxypimeloyl-[acp] methyl ester + NADP+ (R10120, EC 1.1.1.100). Catalysed by 3-oxoacyl-[acyl-carrier protein] reductase: M621_00405, M621_02595, fabG, M621_16145, M621_19865, M621_21810, M621_23185.
8. 3-Hydroxypimeloyl-[acp] methyl ester <=> Enoylpimeloyl-[acp] methyl ester. 3-Hydroxypimeloyl-[acp] methyl ester <=> Enoylpimeloyl-[acp] methyl ester + H2O (R10121, EC 4.2.1.59). Catalysed by 3-hydroxyacyl-[acyl-carrier-protein] dehydratase: M621_12190, M621_20115.
9. Enoylpimeloyl-[acp] methyl ester <=> Pimeloyl-[acyl-carrier protein] methyl ester. Reaction R10122. No gene is listed for this step.
10. Pimeloyl-[acyl-carrier protein] methyl ester <=> Pimeloyl-[acyl-carrier protein]. Pimeloyl-[acyl-carrier protein] methyl ester + H2O <=> Pimeloyl-[acyl-carrier protein] + Methanol (R09725, EC 3.1.1.85). Catalysed by pimeloyl-[acyl-carrier protein] methyl ester esterase: M621_24125.

Methylcitrate cycle (module M00982, partly present)
1. Oxaloacetate + Propanoyl-CoA <=> 2-Methylcitrate. Reaction R00931. No gene is listed for this step.
2. 2-Methylcitrate <=> 2-Methyl-trans-aconitate. Reaction R11263. No gene is listed for this step.
3. 2-Methyl-trans-aconitate <=> (Z)-But-2-ene-1,2,3-tricarboxylate. Reaction R11264. No gene is listed for this step.
4. (Z)-But-2-ene-1,2,3-tricarboxylate <=> (2S,3R)-3-Hydroxybutane-1,2,3-tricarboxylate. (2S,3R)-3-Hydroxybutane-1,2,3-tricarboxylate <=> (Z)-But-2-ene-1,2,3-tricarboxylate + H2O (R04425, EC 4.2.1.99). Catalysed by aconitate hydratase 2 / 2-methylisocitrate dehydratase: M621_21245; aconitate hydratase A / 2-methylisocitrate dehydratase: M621_13660.
5. (2S,3R)-3-Hydroxybutane-1,2,3-tricarboxylate <=> Succinate. (2S,3R)-3-Hydroxybutane-1,2,3-tricarboxylate <=> Pyruvate + Succinate (R00409, EC 4.1.3.30). Catalysed by isocitrate/methylisocitrate lyase: M621_23485.
6. Succinate <=> Fumarate. Reaction R02164 (sdhA, sdhB, sdhC, sdhD, M621_01480, M621_01475, M621_01470, M621_01465), as in step 8 of module M00009.
7. Fumarate <=> (S)-Malate. Reaction R01082 (M621_21320, fumC), as in step 9 of module M00009.
8. (S)-Malate <=> Oxaloacetate. Reaction R00342 (M621_01750), as in step 10 of module M00009. Alternatively: Reaction R00361 (M621_07780), as in step 10 of module M00009.

Purine degradation, xanthine => urea (module M00546, partly present)
1. Xanthine <=> Urate. Reaction R02103 (M621_11660, M621_11665), as in step 7 of module M00958.
2. Urate <=> 5-Hydroxyisourate. Urate + NADH + H+ + Oxygen <=> 5-Hydroxyisourate + NAD+ + H2O (R09514, EC 1.14.13.113). Catalysed by FAD-dependent urate hydroxylase: M621_11770.
